Lactobacillus_jensenii_269-3_RAST_fbamodel_SEED_model (opencobra/COBRA.papers): genome-scale metabolic model of Lactobacillus jensenii
File Lactobacillus_jensenii_269-3.RAST.fbamodel.sbml in the GitHub repository opencobra/COBRA.papers.

The model has 849 reactions, 917 metabolites and 455 genes. Metabolites by compartment: cytosol_0 689, extracellular_0 228.
The model file names no subsystems; reactions are grouped by the subsystem or pathway that their identifiers have in BiGG, VMH, KEGG or MetaCyc, so a group may be only a fragment of its pathway.

Subsystems (reactions, genes):
- Reactions with no subsystem: 270, 174
- Transport: 127, 95
- Exchange and demand reactions: 115, 0
- Pyrimidine metabolism: 47, 26
- Purine metabolism: 40, 30
- Glycolysis / Gluconeogenesis: 15, 19
- Porphyrin and chlorophyll metabolism: 14, 2
- Fatty acid elongation: 12, 2
- Amino sugar and nucleotide sugar metabolism: 11, 10
- Pentose phosphate pathway: 10, 12
- Ubiquinone and other terpenoid-quinone biosynthesis: 10, 1
- Starch and sucrose metabolism: 9, 9
- Terpenoid backbone biosynthesis: 9, 7
- Riboflavin metabolism: 8, 5
- Galactose metabolism: 8, 13
- Pyruvate metabolism: 7, 9
- Peptidoglycan biosynthesis: 7, 5
- Pantothenate and CoA biosynthesis: 7, 4
- One carbon pool by folate: 7, 5
- Glycine, serine and threonine metabolism: 6, 6
- Arginine and proline metabolism: 6, 6
- Alanine, aspartate and glutamate metabolism: 6, 6
- Cysteine and methionine metabolism: 5, 4
- Glycerophospholipid metabolism: 5, 3
- Nicotinate and nicotinamide metabolism: 4, 4
- Valine, leucine and isoleucine degradation: 4, 2
- Thiamine metabolism: 4, 3
- Benzoate degradation: 3, 3
- Citrate cycle (TCA cycle): 3, 2
- Carbon fixation in photosynthetic organisms: 3, 4
- Lysine biosynthesis: 3, 1
- Fatty acid biosynthesis: 3, 2
- D-Glutamine and D-glutamate metabolism: 3, 3
- Methane metabolism: 2, 2
- Taurine and hypotaurine metabolism: 2, 2
- Phenylalanine metabolism: 2, 3
- Fatty Acid Degradation: 2, 2
- Propanoate metabolism: 2, 2
- Fructose and mannose metabolism: 2, 2
- aerobic respiration I (cytochrome c): 2, 7
- Glycerolipid metabolism: 2, 4
- Vitamin B6 metabolism: 2, 1
- Pentose and glucuronate interconversions: 2, 2
- Phenylalanine, tyrosine and tryptophan biosynthesis: 2, 2
- Glutathione metabolism: 2, 2
- D-Alanine metabolism: 2, 2
- long-chain fatty acid activation: 2, 1
- Folate biosynthesis: 2, 1
- glycerol degradation I: 1, 2
- ATP biosynthesis: 1, 5
- Carbon fixation pathways in prokaryotes: 1, 5
- sedoheptulose bisphosphate bypass: 1, 1
- pentose phosphate pathway (oxidative branch) I: 1, 1
- (aminomethyl)phosphonate degradation: 1, 1
- poly(ribitol phosphate) wall teichoic acid biosynthesis I (B. subtilis): 1, 1
- superpathway of phospholipid biosynthesis I (bacteria): 1, 2
- Synthesis and degradation of ketone bodies: 1, 1
- Lysine degradation: 1, 0
- Aminoacyl-tRNA biosynthesis: 1, 1
- rubber biosynthesis: 1, 1
- glycerol degradation V: 1, 4
- heterolactic fermentation: 1, 1
- Butanoate metabolism: 1, 1
- Glyoxylate and dicarboxylate metabolism: 1, 1
- superpathway of methylglyoxal degradation: 1, 2
- ophiobolin F biosynthesis: 1, 1
- Sulfur metabolism: 1, 1
- enterobacterial common antigen biosynthesis: 1, 1
- arsenic detoxification (mammals): 1, 1
- Lipopolysaccharide biosynthesis: 1, 1
- 9-decynoate biosynthesis: 1, 1
- iron reduction and absorption: 1, 0
- superpathway of chorismate metabolism: 1, 0
- L-leucine degradation I: 1, 0
- L-isoleucine degradation I: 1, 0
- Biotin metabolism: 1, 0

Biomass reaction GramPositiveBiomass auto biomass: 0.00719528 Putrescine + 0.00180606 tcam + 0.00180606 Stearoyllipoteichoic acid (n=24), linked, N-acetyl-D-glucosamine + 0.00719528 Heme + 0.00858713 Dianteisoheptadecanoylphosphatidylglycerol + 0.00719528 Mn2+ + 0.00719528 Tetrahydrofolate + 0.00180606 Isoheptadecanoyllipoteichoic acid (n=24), linked, N-acetyl-D-glucosamine + 0.00719528 Siroheme + 0.00925561 dGTP + 0.00719528 Fe2+ + 0.0282247 UTP + 0.00925561 dCTP + 0.0424026 GTP + 0.148326 L-Aspartate + 0.34746 L-Leucine + 0.00858713 Dianteisoheptadecanoylphosphatidylethanolamine + 0.00858713 Phosphatidylglycerol dioctadecanoyl + 0.148326 L-Asparagine + 0.00180606 Stearoyllipoteichoic acid (n=24), linked, glucose substituted + 0.00719528 Pyridoxal phosphate + 41.2914 ATP + 0.193398 L-Arginine + 0.00719528 FAD + 0.00719528 GSH + DNA replication + 0.323695 L-Lysine + 0.00180606 glycerol teichoic acid (n=45), linked, unsubstituted + 0.11104 L-Tyrosine + 41.257 H+ + 0.00858713 Anteisoheptadecanoylcardiolipin (B. subtilis) + 0.216753 L-Serine + 0.00719528 10-Formyltetrahydrofolate + 0.261005 L-Glutamine + 0.00719528 UDP-N-acetylglucosamine + 0.00719528 ACP + 0.00180606 Stearoyllipoteichoic acid (n=24), linked, D-alanine substituted + 0.00180606 Isoheptadecanoyllipoteichoic acid (n=24), linked, unsubstituted + 0.0819482 L-Histidine + 0.00719528 Calomide + 0.00858713 phosphatidylethanolamine dioctadecanoyl + 0.113498 L-Methionine + 0.186842 L-Threonine + 0.00180606 glycerol teichoic acid (n=45), linked, glucose substituted + 0.00719528 FMN + 0.056954 L-Cysteine + 0.00719528 NAD + 0.00719528 CoA + 0.00719528 BIOT + 0.00719528 Riboflavin + 0.00719528 Ubiquinone-8 + 0.00858713 Isoheptadecanoylcardiolipin (B. subtilis) + 0.00858713 Diisoheptadecanoylphosphatidylethanolamine + 0.00719528 Mg + 0.307716 L-Valine + 0.00719528 5-Methyltetrahydrofolate + 0.00719528 Ca2+ + 0.00719528 Cl- + 0.00180606 Anteisoheptadecanoyllipoteichoic acid (n=24), linked, glucose substituted + 0.00719528 fe3 + 0.00180606 Bactoprenyl diphosphate + 0.176189 L-Phenylalanine + 0.00180606 Isoheptadecanoyllipoteichoic acid (n=24), linked, glucose substituted + 0.0261242 CTP + 0.409331 Glycine + 0.0176221 TTP + 0.00180606 Stearoyllipoteichoic acid (n=24), linked, unsubstituted + 0.00719528 Co2+ + 0.00180606 Anteisoheptadecanoyllipoteichoic acid (n=24), linked, D-alanine substituted + 0.0544956 L-Tryptophan + 0.00719528 Sulfate + 0.00180606 Anteisoheptadecanoyllipoteichoic acid (n=24), linked, unsubstituted + Protein biosynthesis + 0.00719528 2-Demethylmenaquinone 8 + 0.00858713 Diisoheptadecanoylphosphatidylglycerol + 0.00719528 Menaquinone 8 + 0.00719528 Spermidine + 0.00719528 TPP + 0.00719528 Zn2+ + RNA transcription + 0.261005 L-Glutamate + 0.00719528 K+ + 0.00180606 glycerol teichoic acid (n=45), linked, D-ala substituted + 0.161028 L-Proline + 0.00858713 Stearoylcardiolipin (B. subtilis) + 0.00180606 Peptidoglycan polymer (n subunits) + 0.00719528 NADP + 0.00719528 S-Adenosyl-L-methionine + 0.270429 L-Isoleucine + 0.0176221 dATP + 0.00180606 Anteisoheptadecanoyllipoteichoic acid (n=24), linked, N-acetyl-D-glucosamine + 0.00180606 Isoheptadecanoyllipoteichoic acid (n=24), linked, D-alanine substituted + 0.267561 L-Alanine + 0.00719528 Cu2+ => Biomass + 41.257 ADP + 41.2498 Phosphate + 0.00719528 apo-ACP + 0.00719528 Cobinamide + 0.00719528 Dimethylbenzimidazole + 0.00722423 Peptidoglycan polymer (n-1 subunits) + 0.184902 PPi + 45.354 H2O